Biosynthesis of nucleotide sugars - Malaciobacter canalis
KEGG pathway acaa01250
Organism: Malaciobacter canalis (Prokaryotes > Bacteria > Campylobacterota > Malaciobacter)
Genes are placed on KEGG's reference pathway by orthology. The organism may not use every step.
Class: Pathway map

## UDP-MurNAc biosynthesis, Fru-6P => UDP-MurNAc (module M00995, complete in this genome)
1. D-Fructose 6-phosphate => D-Glucosamine 6-phosphate. L-Glutamine + D-Fructose 6-phosphate <=> L-Glutamate + D-Glucosamine 6-phosphate (R00768, EC 2.6.1.16). Catalysed by glutamine---fructose-6-phosphate transaminase (isomerizing): glmS (ACAN_0603).
2. D-Glucosamine 6-phosphate => alpha-D-Glucosamine 1-phosphate. alpha-D-Glucosamine 1-phosphate <=> D-Glucosamine 6-phosphate (R02060, EC 5.4.2.10). Catalysed by phosphoglucosamine mutase: glmM (ACAN_0245).
3. alpha-D-Glucosamine 1-phosphate => N-Acetyl-alpha-D-glucosamine 1-phosphate. Acetyl-CoA + alpha-D-Glucosamine 1-phosphate <=> CoA + N-Acetyl-alpha-D-glucosamine 1-phosphate (R05332, EC 2.3.1.157). Catalysed by bifunctional UDP-N-acetylglucosamine pyrophosphorylase / glucosamine-1-phosphate N-acetyltransferase: glmU (ACAN_2645).
4. N-Acetyl-alpha-D-glucosamine 1-phosphate => UDP-N-acetyl-alpha-D-glucosamine. UTP + N-Acetyl-alpha-D-glucosamine 1-phosphate <=> Diphosphate + UDP-N-acetyl-alpha-D-glucosamine (R00416, EC 2.7.7.23). Catalysed by bifunctional UDP-N-acetylglucosamine pyrophosphorylase / glucosamine-1-phosphate N-acetyltransferase: glmU.
5. UDP-N-acetyl-alpha-D-glucosamine => UDP-N-acetyl-3-(1-carboxyvinyl)-D-glucosamine. Phosphoenolpyruvate + UDP-N-acetyl-alpha-D-glucosamine <=> UDP-N-acetyl-3-(1-carboxyvinyl)-D-glucosamine + Orthophosphate (R00660, EC 2.5.1.7). Catalysed by UDP-N-acetylglucosamine 1-carboxyvinyltransferase: murA (ACAN_0202).
6. UDP-N-acetyl-3-(1-carboxyvinyl)-D-glucosamine => UDP-N-acetylmuramate. UDP-N-acetylmuramate + NAD+ <=> UDP-N-acetyl-3-(1-carboxyvinyl)-D-glucosamine + NADH + H+ (R03191, EC 1.3.1.98). Catalysed by UDP-N-acetylmuramate dehydrogenase: murB (ACAN_2681). Alternatively: UDP-N-acetylmuramate + NADP+ <=> UDP-N-acetyl-3-(1-carboxyvinyl)-D-glucosamine + NADPH + H+ (R03192, EC 1.3.1.98). Catalysed by UDP-N-acetylmuramate dehydrogenase: murB.

## ADP-LDmanHep biosynthesis, sedoheptulose-7P => ADP-LDmanHep (module M00064, complete in this genome)
1. Sedoheptulose 7-phosphate <=> D-glycero-beta-D-manno-Heptose 7-phosphate (R05645, EC 5.3.1.28). Catalysed by D-sedoheptulose 7-phosphate isomerase: gmhA (ACAN_1962).
2. D-glycero-beta-D-manno-Heptose 7-phosphate => D-glycero-beta-D-manno-Heptose 1,7-bisphosphate. ATP + D-glycero-beta-D-manno-Heptose 7-phosphate <=> ADP + D-glycero-beta-D-manno-Heptose 1,7-bisphosphate (R05646, EC 2.7.1.167). Catalysed by D-beta-D-heptose 7-phosphate kinase / D-beta-D-heptose 1-phosphate adenosyltransferase: waaE (ACAN_0866).
3. D-glycero-beta-D-manno-Heptose 1,7-bisphosphate => D-glycero-beta-D-manno-Heptose 1-phosphate. D-glycero-beta-D-manno-Heptose 1,7-bisphosphate + H2O <=> D-glycero-beta-D-manno-Heptose 1-phosphate + Orthophosphate (R05647, EC 3.1.3.82). Catalysed by D-glycero-D-manno-heptose 1,7-bisphosphate phosphatase: gmhB (ACAN_0861).
4. D-glycero-beta-D-manno-Heptose 1-phosphate => ADP-D-glycero-beta-D-manno-heptose. ATP + D-glycero-beta-D-manno-Heptose 1-phosphate <=> Diphosphate + ADP-D-glycero-beta-D-manno-heptose (R05644, EC 2.7.7.70). Catalysed by D-beta-D-heptose 7-phosphate kinase / D-beta-D-heptose 1-phosphate adenosyltransferase: waaE.
5. ADP-D-glycero-beta-D-manno-heptose <=> ADP-L-glycero-beta-D-manno-heptose (R05176, EC 5.1.3.20). Catalysed by ADP-L-glycero-D-manno-heptose 6-epimerase: waaD (ACAN_0865).

## CMP-KDO biosynthesis, ribulose-5P => CMP-KDO (module M00063, complete in this genome)
1. D-Ribulose 5-phosphate => D-Arabinose 5-phosphate. D-Arabinose 5-phosphate <=> D-Ribulose 5-phosphate (R01530, EC 5.3.1.13). Catalysed by arabinose-5-phosphate isomerase: kpsF (ACAN_0051).
2. D-Arabinose 5-phosphate => 3-Deoxy-D-manno-octulosonate 8-phosphate. 3-Deoxy-D-manno-octulosonate 8-phosphate + Orthophosphate <=> Phosphoenolpyruvate + D-Arabinose 5-phosphate + H2O (R03254, EC 2.5.1.55). Catalysed by 2-dehydro-3-deoxyphosphooctonate aldolase (KDO 8-P synthase): kdsA (ACAN_0207).
3. 3-Deoxy-D-manno-octulosonate 8-phosphate => 3-Deoxy-D-manno-octulosonate. 3-Deoxy-D-manno-octulosonate 8-phosphate + H2O <=> 3-Deoxy-D-manno-octulosonate + Orthophosphate (R03350, EC 3.1.3.45). Catalysed by 3-deoxy-D-manno-octulosonate 8-phosphate phosphatase (KDO 8-P phosphatase): kdsC (ACAN_1675).
4. 3-Deoxy-D-manno-octulosonate => CMP-3-deoxy-D-manno-octulosonate. CTP + 3-Deoxy-D-manno-octulosonate <=> Diphosphate + CMP-3-deoxy-D-manno-octulosonate (R03351, EC 2.7.7.38). Catalysed by 3-deoxy-manno-octulosonate cytidylyltransferase (CMP-KDO synthetase): kdsB (ACAN_1383).

## UDP-GlcA/GalA biosynthesis, UDP-Glc => UDP-GlcA => UDP-GalA (module M00999, complete in this genome)
1. UDP-glucose => UDP-glucuronate. UDP-glucose + H2O + 2 NAD+ <=> UDP-glucuronate + 2 NADH + 2 H+ (R00286, EC 1.1.1.22). Catalysed by UDPglucose 6-dehydrogenase: ACAN_0872.
2. UDP-glucuronate <=> UDP-D-galacturonate (R01385, EC 5.1.3.6). Catalysed by UDP-glucuronate 4-epimerase: ACAN_0873.

## UDP-ManNAcA biosynthesis, UDP-GlcNAc => UDP-ManNAcA (module M01014, complete in this genome)
1. UDP-N-acetyl-alpha-D-glucosamine <=> UDP-N-acetyl-D-mannosamine (R00420, EC 5.1.3.14). Catalysed by UDP-N-acetylglucosamine 2-epimerase (non-hydrolysing): ACAN_0874.
2. UDP-N-acetyl-D-mannosamine => UDP-N-acetyl-D-mannosaminouronate. UDP-N-acetyl-D-mannosamine + 2 NAD+ + H2O <=> UDP-N-acetyl-D-mannosaminouronate + 2 NADH + 2 H+ (R03317, EC 1.1.1.336). Catalysed by UDP-N-acetyl-D-mannosaminuronic acid dehydrogenase: ACAN_0875.

## CMP-Pse5Ac7Ac biosynthesis, UDP-GlcNAc => CMP-Pse5Ac7Ac (module M01007, partly present)
1. UDP-N-acetyl-alpha-D-glucosamine => UDP-2-acetamido-2,6-dideoxy-beta-L-arabino-hexos-4-ulose. UDP-N-acetyl-alpha-D-glucosamine <=> UDP-2-acetamido-2,6-dideoxy-beta-L-arabino-hexos-4-ulose + H2O (R09697, EC 4.2.1.115). Catalysed by UDP-N-acetylglucosamine 4,6-dehydratase: pseB (ACAN_2672).
2. UDP-2-acetamido-2,6-dideoxy-beta-L-arabino-hexos-4-ulose => UDP-4-amino-4,6-dideoxy-N-acetyl-beta-L-altrosamine. Reaction R09825. No gene is listed for this step.
3. UDP-4-amino-4,6-dideoxy-N-acetyl-beta-L-altrosamine => UDP-2,4-bis(acetamido)-2,4,6-trideoxy-beta-L-altropyranose. Reaction R09842. No gene is listed for this step.
4. UDP-2,4-bis(acetamido)-2,4,6-trideoxy-beta-L-altropyranose => 2,4-Bis(acetamido)-2,4,6-trideoxy-beta-L-altropyranose. UDP-2,4-bis(acetamido)-2,4,6-trideoxy-beta-L-altropyranose + H2O <=> 2,4-Bis(acetamido)-2,4,6-trideoxy-beta-L-altropyranose + UDP (R09834, EC 3.6.1.57). Catalysed by UDP-2,4-diacetamido-2,4,6-trideoxy-beta-L-altropyranose hydrolase: pseG (ACAN_2668).
5. 2,4-Bis(acetamido)-2,4,6-trideoxy-beta-L-altropyranose => Pseudaminic acid. 2,4-Bis(acetamido)-2,4,6-trideoxy-beta-L-altropyranose + Phosphoenolpyruvate + H2O <=> Pseudaminic acid + Orthophosphate (R09841, EC 2.5.1.97). Catalysed by pseudaminic acid synthase: pseI (ACAN_2663).
6. Pseudaminic acid => CMP-pseudaminic acid. Reaction R09843. No gene is listed for this step.

## UDP-Glc biosynthesis, Glc => UDP-Glc (module M00549, partly present)
1. alpha-D-Glucose => alpha-D-Glucose 6-phosphate. Reaction R01786 or R02189. No gene is listed for this step.
2. alpha-D-Glucose 6-phosphate => D-Glucose 1-phosphate. D-Glucose 1-phosphate <=> alpha-D-Glucose 6-phosphate (R00959, EC 5.4.2.2). Catalysed by phosphomannomutase / phosphoglucomutase: ACAN_0026.
3. D-Glucose 1-phosphate => UDP-glucose. UTP + D-Glucose 1-phosphate <=> Diphosphate + UDP-glucose (R00289, EC 2.7.7.9). Catalysed by UTP--glucose-1-phosphate uridylyltransferase: galU (ACAN_0857).

## GDP-DDmanHep biosynthesis, sedoheptulose-7P => GDP-DDmanHep (module M01028, partly present)
1. Sedoheptulose 7-phosphate <=> D-glycero-alpha-D-manno-Heptose 7-phosphate (R09769, EC 5.3.1.28). Catalysed by D-sedoheptulose 7-phosphate isomerase: gmhA.
2. D-glycero-alpha-D-manno-Heptose 7-phosphate => D-glycero-alpha-D-manno-Heptose 1,7-bisphosphate. Reaction R09770. No gene is listed for this step.
3. D-glycero-alpha-D-manno-Heptose 1,7-bisphosphate => D-glycero-alpha-D-manno-Heptose 1-phosphate. D-glycero-alpha-D-manno-Heptose 1,7-bisphosphate + H2O <=> D-glycero-alpha-D-manno-Heptose 1-phosphate + Orthophosphate (R09771, EC 3.1.3.83). Catalysed by D-glycero-D-manno-heptose 1,7-bisphosphate phosphatase: gmhB.
4. D-glycero-alpha-D-manno-Heptose 1-phosphate => GDP-D-glycero-alpha-D-manno-heptose. Reaction R09772. No gene is listed for this step.

## Further reactions
* UDP-N-acetyl-alpha-D-glucosamine => UDP-2-acetamido-4-dehydro-2,6-dideoxyglucose. UDP-N-acetyl-alpha-D-glucosamine <=> UDP-2-acetamido-4-dehydro-2,6-dideoxyglucose + H2O (R10266, EC 4.2.1.135). Catalysed by UDP-N-acetylglucosamine 4,6-dehydratase: ACAN_0901.
* D-Mannose 6-phosphate <=> D-Mannose 1-phosphate (R01818, EC 5.4.2.8). Catalysed by phosphomannomutase / phosphoglucomutase: ACAN_0026.
* GDP-4-dehydro-6-deoxy-D-mannose => GDP-4-amino-4,6-dideoxy-alpha-D-mannose. GDP-4-amino-4,6-dideoxy-alpha-D-mannose + 2-Oxoglutarate <=> GDP-4-dehydro-6-deoxy-D-mannose + L-Glutamate (R10460, EC 2.6.1.102). Catalysed by perosamine synthetase: ACAN_0877, ACAN_2659.
* alpha-D-Glucose 6-phosphate <=> D-Fructose 6-phosphate (R13199, EC 5.3.1.9). Catalysed by glucose-6-phosphate isomerase: pgi (ACAN_0858).

## Modules complete in this genome
* CMP-KDO biosynthesis, ribulose-5P => CMP-KDO (M00063)
* ADP-LDmanHep biosynthesis, sedoheptulose-7P => ADP-LDmanHep (M00064)
* UDP-GlcNAc biosynthesis, prokaryotes, Fru-6P => UDP-GlcNAc (M00909)
* UDP-MurNAc biosynthesis, Fru-6P => UDP-MurNAc (M00995)
* UDP-GlcA/GalA biosynthesis, UDP-Glc => UDP-GlcA => UDP-GalA (M00999)
* UDP-ManNAcA biosynthesis, UDP-GlcNAc => UDP-ManNAcA (M01014)
